One subsystem of 2702.524 (emmamglass/bacterialvaginosis_interactions), a genome-scale metabolic model of Gardnerella vaginalis: 3 reactions and 5 genes.
The model file names no subsystems; reactions are grouped by the subsystem or pathway that their identifiers have in BiGG, VMH, KEGG or MetaCyc, so a group may be only a fragment of its pathway.
Identifiers like gvh:HMPREF9231_0807 are KEGG genes, often of other species, which seem to stand in for this genome's matching genes.

- Carbamate + ATP ⇌ ADP + Carbamoylphosphate in the cytosol. ATP:carbamate phosphotransferase (EC 2.7.2.2), encoded by gvh:HMPREF9231_0807 or haxi:HAALTHF_04080n or gvh:HMPREF9231_0806.
- N2 + 16 H2O + 16 ATP + 8 Reducedferredoxin ⇌ H2 + 16 ADP + 16 Phosphate + 2 NH3 + 6 H+ + 8 Oxidizedferredoxin in the cytosol. reduced ferredoxin:dinitrogen oxidoreductase (ATP-hydrolysing) (EC 1.18.6.1), encoded by cyp:PCC8801_1785.
- Nitrite + 3 NADH + 4 H+ → NH4OH + H2O + 3 NAD in the cytosol. ammonium-hydroxide:NADP+ oxidoreductase (EC 1.7.1.4), encoded by mah:MEALZ_2286.

Genes: gvh:HMPREF9231_0807, haxi:HAALTHF_04080n, gvh:HMPREF9231_0806, cyp:PCC8801_1785, mah:MEALZ_2286

Subsystem: Nitrogen metabolism